One subsystem of matlab_r5 (LabFisUFV/lista-GEM), a genome-scale metabolic model of Yarrowia lipolytica CLIB122: 102 reactions and 98 genes.

reaction | equation | compartment | EC | gene rule | PMID
acetyl-CoA synthetase | acetate + ATP + CoA -> acetyl-CoA + AMP + diphosphate | mitochondrion | 6.2.1.1 | YALI0F05962g | -
acetyl-CoA C-acetyltransferase | 2 acetyl-CoA -> acetoacetyl-CoA + CoA | mitochondrion | 2.3.1.9 | YALI0B08536g or YALI0E11099g | -
citrate synthase | acetyl-CoA + H2O + oxaloacetate -> citrate + CoA + H+ | mitochondrion | 2.3.3.1 | YALI0E00638g or YALI0E02684g | -
citrate to cis-aconitate(3-) | citrate <-> cis-aconitate + H2O | mitochondrion | 4.2.1.3 | YALI0D09361g or YALI0E14949g | -
cis-aconitate(3-) to isocitrate | cis-aconitate + H2O <-> isocitrate | mitochondrion | 4.2.1.3 | YALI0D09361g or YALI0E14949g | -
isocitrate dehydrogenase (NAD+) | isocitrate + NAD -> 2-oxoglutarate + CO2 + NADH | mitochondrion | 1.1.1.41 | YALI0D06303g or (YALI0E05137g and YALI0D06303g) or YALI0E05137g | -
L-alanine transaminase | 2-oxoglutarate + L-alanine <-> L-glutamate + pyruvate | mitochondrion | 2.6.1.2 | YALI0D06325g | -
aspartate transaminase | L-glutamate + oxaloacetate -> 2-oxoglutarate + L-aspartate | mitochondrion | 2.6.1.1 | YALI0B02178g or YALI0F29337g | -
L-erythro-4-hydroxyglutamate:2-oxoglutarate aminotransferase | 2-oxoglutarate + erythro-4-hydroxy-L-glutamic acid -> L-glutamate + 4-hydroxy-2-oxoglutarate | mitochondrion | 2.6.1.1 | YALI0B02178g or YALI0F29337g | -
oxoglutarate dehydrogenase (lipoamide) | 2-oxoglutarate + H+ + lipoamide -> CO2 + S(8)-succinyldihydrolipoamide | mitochondrion | 1.2.4.2, 1.8.1.4, 2.3.1.61 | YALI0E16929g and YALI0D20768g and YALI0E33517g | -
oxoglutarate dehydrogenase (dihydrolipoamide S-succinyltransferase) | CoA + S(8)-succinyldihydrolipoamide -> dihydrolipoamide + succinyl-CoA | mitochondrion | 1.2.4.2, 1.8.1.4, 2.3.1.61 | YALI0E16929g and YALI0D20768g and YALI0E33517g | -
glycine-cleavage complex (lipoamide) | dihydrolipoamide + NAD -> H+ + lipoamide + NADH | mitochondrion | 1.2.4.2, 1.4.4.2, 1.8.1.4, 2.1.2.10, 2.3.1.61 | YALI0E00242g and YALI0F02849g and YALI0D20768g and YALI0A09856g | -
glycine-cleavage complex (lipoamide) | H+ + L-glycine + lipoamide -> CO2 + S(8)-aminomethyldihydrolipoamide | mitochondrion | 1.4.4.2, 1.8.1.4, 2.1.2.10 | YALI0E00242g and YALI0F02849g and YALI0D20768g and YALI0A09856g | -
glycine-cleavage system (lipoamide) | S(8)-aminomethyldihydrolipoamide + THF -> 5,10-methylenetetrahydrofolate + ammonium + dihydrolipoamide | mitochondrion | 1.4.4.2, 1.8.1.4, 2.1.2.10 | YALI0E00242g and YALI0F02849g and YALI0D20768g and YALI0A09856g | -
glycine hydroxymethyltransferase | L-serine + THF <-> 5,10-methylenetetrahydrofolate + H2O + L-glycine | mitochondrion | 2.1.2.1 | YALI0D22484g or YALI0E16346g | -
glycine cleavage system | L-glycine + NAD + THF -> 5,10-methylenetetrahydrofolate + ammonium + CO2 + NADH | mitochondrion | 1.4.4.2, 1.8.1.4, 2.1.2.10 | YALI0E00242g and YALI0F02849g and YALI0D20768g and YALI0A09856g | -
glycine-cleavage complex (lipoylprotein) | H+ + L-glycine + lipoylprotein -> CO2 + S(8)-aminomethyldihydrolipoylprotein | mitochondrion | 1.4.4.2, 1.8.1.4, 2.1.2.10 | YALI0E00242g and YALI0F02849g and YALI0D20768g and YALI0A09856g | -
glycine-cleavage complex (lipoylprotein) | S(8)-aminomethyldihydrolipoylprotein + THF -> 5,10-methylenetetrahydrofolate + ammonium + dihydrolipoylprotein | mitochondrion | 1.4.4.2, 1.8.1.4, 2.1.2.10 | YALI0E00242g and YALI0F02849g and YALI0D20768g and YALI0A09856g | -
glycine-cleavage complex (lipoylprotein) | dihydrolipoylprotein + NAD -> H+ + lipoylprotein + NADH | mitochondrion | 1.4.4.2, 1.8.1.4, 2.1.2.10 | YALI0E00242g and YALI0F02849g and YALI0D20768g and YALI0A09856g | -
succinate-CoA ligase (ADP-forming) | ADP + phosphate + succinyl-CoA -> ATP + CoA + succinate | mitochondrion | 6.2.1.5 | YALI0D04741g and YALI0E24013g | -
succinate dehydrogenase (ubiquinone-6) | succinate + ubiquinone-6 <-> fumarate + ubiquinol-6 | mitochondrion | 1.3.5.1 | YALI0A14784g and YALI0D11374g and YALI0E29667g and YALI0D23397g | -
fumarase | fumarate + H2O <-> (S)-malate | mitochondrion | 4.2.1.2 | YALI0C06776g | -
malate dehydrogenase | (S)-malate + NAD <-> H+ + NADH + oxaloacetate | mitochondrion | 1.1.1.37 | YALI0D16753g or YALI0E14190g | -
2-methylcitrate synthase | H2O + oxaloacetate + propionyl-CoA -> 2-methylcitrate + CoA + H+ | mitochondrion | 2.3.3.1 | YALI0E00638g or YALI0E02684g | -
malic enzyme (NAD) | (S)-malate + NAD -> CO2 + NADH + pyruvate | mitochondrion | 1.1.1.38 | YALI0E18634g | -
pyruvate dehydrogenase | CoA + NAD + pyruvate -> acetyl-CoA + CO2 + NADH | mitochondrion | 1.2.4.1, 1.8.1.4, 2.3.1.12 | YALI0E27005g and YALI0F20702g and YALI0D20768g and YALI0B09845g and YALI0D23683g | -
malic enzyme (NADP) | (S)-malate + NADP(+) -> CO2 + NADPH + pyruvate | mitochondrion | 1.1.1.38 | YALI0E18634g | -
isocitrate dehydrogenase | isocitrate + NADP(+) -> 2-oxoglutarate + CO2 + NADPH | mitochondrion | 1.1.1.42 | YALI0F04095g | -
acetyl-CoA synthetase nuclear | ATP + CoA + acetate -> acetyl-CoA + AMP + diphosphate | nucleus | 6.2.1.1 | YALI0F05962g | -
aldehyde dehydrogenase (2-methylbutanol, NAD) | 2-methylbutanal + H+ + NADH -> 2-methylbutanol + NAD | cytoplasm | 1.1.1.-, 1.1.1.1, 1.1.1.284 | YALI0A15147g or YALI0A16379g or YALI0D25630g or YALI0E07766g or YALI0E17787g or YALI0F09603g | -
aldehyde dehydrogenase (2-phenylethanol, NAD) | H+ + NADH + phenylacetaldehyde -> 2-phenylethanol + NAD | cytoplasm | 1.1.1.-, 1.1.1.1, 1.1.1.284 | YALI0A15147g or YALI0A16379g or YALI0D25630g or YALI0E07766g or YALI0E17787g or YALI0F09603g | -
aldehyde dehydrogenase (isoamyl alcohol, NAD) | 3-methylbutanal + H+ + NADH -> isoamylol + NAD | cytoplasm | 1.1.1.-, 1.1.1.1, 1.1.1.284 | YALI0A15147g or YALI0A16379g or YALI0D25630g or YALI0E07766g or YALI0E17787g or YALI0F09603g | -
aldehyde dehydrogenase (isobutyl alcohol, NAD) | H+ + isobutyraldehyde + NADH -> isobutanol + NAD | cytoplasm | 1.1.1.-, 1.1.1.1, 1.1.1.284 | YALI0A15147g or YALI0A16379g or YALI0D25630g or YALI0E07766g or YALI0E17787g or YALI0F09603g | -
aldehyde dehydrogenase (tryptophol, NAD) | H+ + indol-3-ylacetaldehyde + NADH -> NAD + tryptophol | cytoplasm | 1.1.1.-, 1.1.1.1, 1.1.1.284 | YALI0A15147g or YALI0A16379g or YALI0D25630g or YALI0E07766g or YALI0E17787g or YALI0F09603g | -
catalase | 2 hydrogen peroxide -> 2 H2O + oxygen | cytoplasm | 1.11.1.6 | YALI0E34265g or YALI0E34749g or YALI0F30987g | -
catalase | 2 hydrogen peroxide -> 2 H2O + oxygen | peroxisome | 1.11.1.6 | YALI0E34265g or YALI0E34749g or YALI0F30987g | -
citrate to cis-aconitate(3-), cytoplasmic | citrate <-> cis-aconitate + H2O | cytoplasm | 4.2.1.3 | YALI0D09361g or YALI0E14949g | -
cis-aconitate(3-) to isocitrate | cis-aconitate + H2O <-> isocitrate | cytoplasm | 4.2.1.3 | YALI0D09361g or YALI0E14949g | -
isocitrate dehydrogenase (NADP) | isocitrate + NADP(+) -> 2-oxoglutarate + CO2 + NADPH | cytoplasm | 1.1.1.42 | YALI0F04095g | -
aspartate transaminase | 2-oxoglutarate + L-aspartate <-> L-glutamate + oxaloacetate | cytoplasm | 2.6.1.1 | YALI0B02178g or YALI0F29337g | -
phosphoserine transaminase | 3-phospho-hydroxypyruvate + L-glutamate -> 2-oxoglutarate + 3-phospho-serine | cytoplasm | 2.6.1.52 | YALI0F06468g | -
L-erythro-4-hydroxyglutamate:2-oxoglutarate aminotransferase | 2-oxoglutarate + erythro-4-hydroxy-L-glutamic acid -> L-glutamate + 4-hydroxy-2-oxoglutarate | cytoplasm | 2.6.1.1 | YALI0B02178g or YALI0F29337g | -
phosphoserine phosphatase (L-serine) | 3-phospho-serine + H2O -> L-serine + phosphate | cytoplasm | 3.1.3.3 | YALI0B20438g | -
glycine hydroxymethyltransferase | L-serine + THF <-> 5,10-methylenetetrahydrofolate + H2O + L-glycine | cytoplasm | 2.1.2.1 | YALI0D22484g or YALI0E16346g | -
5,10-methylenetetrahydrofolate reductase (NADPH) | 5,10-methylenetetrahydrofolate + 2 H+ + NADPH -> 5-methyltetrahydrofolate + NADP(+) | cytoplasm | 1.5.1.20 | YALI0B00572g or YALI0B14465g | -
glucose 6-phosphate dehydrogenase | D-glucose 6-phosphate + NADP(+) -> 6-O-phosphono-D-glucono-1,5-lactone + H+ + NADPH | cytoplasm | 1.1.1.49 | YALI0E22649g | -
6-phosphogluconolactonase | 6-O-phosphono-D-glucono-1,5-lactone + H2O -> 6-phospho-D-gluconate + H+ | cytoplasm | 3.1.1.31 | YALI0C19085g or YALI0E11671g | -
phosphogluconate dehydrogenase | 6-phospho-D-gluconate + NADP(+) -> CO2 + D-ribulose 5-phosphate + NADPH | cytoplasm | 1.1.1.44 | YALI0B15598g | -
ribose-5-phosphate isomerase | D-ribulose 5-phosphate <-> ribose-5-phosphate | cytoplasm | 5.3.1.6 | YALI0B06941g | -
phosphoribosylpyrophosphate synthetase | ATP + ribose-5-phosphate -> AMP + H+ + PRPP | cytoplasm | 2.7.6.1 | (YALI0E32351g and YALI0B00836g) or (YALI0F25047g and YALI0B13552g) | -
transketolase 1 | D-xylulose 5-phosphate + ribose-5-phosphate <-> glyceraldehyde 3-phosphate + sedoheptulose 7-phosphate | cytoplasm | 2.2.1.1 | YALI0E06479g | -
fructose-bisphosphate aldolase | D-fructose 1,6-bisphosphate <-> dihydroxyacetone phosphate + glyceraldehyde 3-phosphate | cytoplasm | 4.1.2.13 | YALI0E26004g | -
D-fructose 1-phosphate D-glyceraldehyde-3-phosphate-lyase | D-fructose 1-phosphate <-> D-glyceraldehyde + dihydroxyacetone phosphate | cytoplasm | 4.1.2.13 | YALI0E26004g | -
sedoheptulose 1,7-bisphosphate D-glyceraldehyde-3-phosphate-lyase | sedoheptulose 1,7-bisphosphate <-> D-erythrose 4-phosphate + dihydroxyacetone phosphate | cytoplasm | 4.1.2.13 | YALI0E26004g | -
transaldolase | glyceraldehyde 3-phosphate + sedoheptulose 7-phosphate <-> D-erythrose 4-phosphate + D-fructose 6-phosphate | cytoplasm | 2.2.1.2 | YALI0F15587g | -
transketolase 2 | D-erythrose 4-phosphate + D-xylulose 5-phosphate <-> D-fructose 6-phosphate + glyceraldehyde 3-phosphate | cytoplasm | 2.2.1.1 | YALI0E06479g | -
glucose-6-phosphate isomerase | D-glucose 6-phosphate <-> D-fructose 6-phosphate | cytoplasm | 5.3.1.9 | YALI0F07711g | -
phosphofructokinase | ATP + D-fructose 6-phosphate -> ADP + D-fructose 1,6-bisphosphate + H+ | cytoplasm | 2.7.1.11 | YALI0D16357g and YALI0D16357g | -
fructose-bisphosphatase | D-fructose 1,6-bisphosphate + H2O -> D-fructose 6-phosphate + phosphate | cytoplasm | 3.1.3.11 | YALI0A15972g | -
glyceraldehyde-3-phosphate dehydrogenase | glyceraldehyde 3-phosphate + NAD + phosphate <-> 1,3-bisphospho-D-glycerate + H+ + NADH | cytoplasm | 1.2.1.12 | YALI0C06369g | -
diphosphoglyceromutase | 1,3-bisphospho-D-glycerate <-> 2,3-bisphospho-D-glyceric acid + H+ | cytoplasm | 5.4.2.11 | YALI0B02728g | -
phosphoglycerate kinase | 1,3-bisphospho-D-glycerate + ADP <-> 3-phosphoglycerate + ATP | cytoplasm | 2.7.2.3 | YALI0D12400g | -
phosphoglycerate dehydrogenase | 3-phosphoglycerate + NAD -> 3-phospho-hydroxypyruvate + H+ + NADH | cytoplasm | 1.1.1.399, 1.1.1.95 | YALI0F09966g | -
phosphoglycerate mutase | 3-phosphoglycerate <-> 2-phospho-D-glyceric acid | cytoplasm | 5.4.2.11 | YALI0B02728g | -
enolase | 2-phospho-D-glyceric acid <-> H2O + phosphoenolpyruvate | cytoplasm | 4.2.1.11 | YALI0F16819g | -
pyruvate kinase | ADP + H+ + phosphoenolpyruvate -> ATP + pyruvate | cytoplasm | 2.7.1.40 | YALI0F09185g | -
pyruvate carboxylase | ATP + bicarbonate + pyruvate -> ADP + H+ + oxaloacetate + phosphate | cytoplasm | 6.4.1.1 | YALI0C24101g or YALI0E07271g | -
malate dehydrogenase, cytoplasmic | (S)-malate + NAD <-> H+ + NADH + oxaloacetate | cytoplasm | 1.1.1.37 | YALI0E14190g | -
phosphoenolpyruvate carboxykinase | ATP + oxaloacetate -> ADP + CO2 + phosphoenolpyruvate | cytoplasm | 4.1.1.49 | YALI0C16995g | -
triose-phosphate isomerase | dihydroxyacetone phosphate <-> glyceraldehyde 3-phosphate | cytoplasm | 5.3.1.1 | YALI0F05214g | -
phosphofructokinase (s7p) | ATP + sedoheptulose 7-phosphate -> ADP + H+ + sedoheptulose 1,7-bisphosphate | cytoplasm | 2.7.1.11 | YALI0D16357g and YALI0D16357g | -
sedoheptulose bisphosphatase | sedoheptulose 1,7-bisphosphate -> phosphate + sedoheptulose 7-phosphate | cytoplasm | 3.1.3.37 | YALI0D09229g | -
ribulose 5-phosphate 3-epimerase | D-ribulose 5-phosphate <-> D-xylulose 5-phosphate | cytoplasm | 5.1.3.1 | YALI0C11880g | -
L-serine deaminase | L-serine -> ammonium + pyruvate | cytoplasm | 4.3.1.17, 4.3.1.19 | YALI0E10307g | -
isocitrate lyase | isocitrate -> glyoxylate + succinate | cytoplasm | 4.1.3.1, 4.1.3.30 | YALI0C16885g or YALI0F31999g | -
alanine glyoxylate aminotransferase | glyoxylate + L-alanine -> L-glycine + pyruvate | cytoplasm | 2.6.1.44 | YALI0E16643g | -
malate synthase | acetyl-CoA + glyoxylate + H2O -> (S)-malate + CoA + H+ | cytoplasm | 2.3.3.9 | YALI0D19140g or YALI0E15708g | -
fumarase, cytoplasmic | fumarate + H2O <-> (S)-malate | cytoplasm | 4.2.1.2 | YALI0C06776g | -
cysteine synthase | hydrogen sulfide + O-acetyl-L-serine -> acetate + H+ + L-cysteine | cytoplasm | 2.5.1.47, 2.5.1.49 | YALI0D25168g | -
acetyl-CoA synthetase | acetate + ATP + CoA -> acetyl-CoA + AMP + diphosphate | cytoplasm | 6.2.1.1 | YALI0F05962g | -
acetyl-CoA C-acetyltransferase | 2 acetyl-CoA -> acetoacetyl-CoA + CoA | cytoplasm | 2.3.1.9 | YALI0B08536g or YALI0E11099g | -
dihydroxyacetone kinase | ATP + glycerone -> ADP + dihydroxyacetone phosphate + H+ | cytoplasm | 2.7.1.28, 2.7.1.29 | YALI0E20691g or YALI0F09273g | -
hexokinase (D-fructose:ATP) | ATP + D-fructose -> ADP + D-fructose 6-phosphate + H+ | cytoplasm | 2.7.1.1 | YALI0B22308g | -
hexokinase (D-glucose:ATP) | ATP + D-glucose -> ADP + D-glucose 6-phosphate + H+ | cytoplasm | 2.7.1.1, 2.7.1.2 | YALI0B22308g or YALI0E15488g | -
hexokinase (D-mannose:ATP) | ATP + D-mannose -> ADP + D-mannose 6-phosphate + H+ | cytoplasm | 2.7.1.1 | YALI0B22308g | -
isocitrate dehydrogenase (NADP+), peroxisomal | isocitrate + NADP(+) -> 2-oxoglutarate + CO2 + NADPH | peroxisome | 1.1.1.42 | YALI0F04095g | -
aspartate transaminase | 2-oxoglutarate + L-aspartate <-> L-glutamate + oxaloacetate | peroxisome | 2.6.1.1 | YALI0B02178g or YALI0F29337g | -
tyrosine transaminase | 3-(4-hydroxyphenyl)pyruvate + L-glutamate -> 2-oxoglutarate + L-tyrosine | peroxisome | 2.6.1.1 | YALI0B02178g or YALI0F29337g | -
L-erythro-4-hydroxyglutamate:2-oxoglutarate aminotransferase | 2-oxoglutarate + erythro-4-hydroxy-L-glutamic acid -> 4-hydroxy-2-oxoglutarate + L-glutamate | peroxisome | 2.6.1.1 | YALI0B02178g or YALI0F29337g | -
citrate synthase, peroxisomal | acetyl-CoA + H2O + oxaloacetate -> CoA + H+ + citrate | peroxisome | 2.3.3.16 | YALI0E00638g or YALI0E02684g | -
malate dehydrogenase, peroxisomal | (S)-malate + NAD <-> H+ + NADH + oxaloacetate | peroxisome | 1.1.1.37 | YALI0D16753g or YALI0E14190g | -
itaconate-CoA ligase (ADP-forming) | ATP + CoA + itaconate <-> ADP + itaconyl-CoA + phosphate | mitochondrion | 6.2.1.5 | YALI0D04741g and YALI0E24013g | -
L-threonine deaminase | L-threonine -> 2-oxobutanoate + ammonium | cytoplasm | 4.3.1.17, 4.3.1.19 | YALI0E10307g | -
L-threonine deaminase | L-threonine -> 2-oxobutanoate + ammonium | mitochondrion | 4.3.1.19 | YALI0D02497g | -
malate synthase | acetyl-CoA + glyoxylate + H2O -> (S)-malate + CoA + H+ | peroxisome | 2.3.3.9 | YALI0D19140g or YALI0E15708g | -
methylisocitrate lyase | (2S,3R)-3-hydroxybutane-1,2,3-tricarboxylic acid -> pyruvate + succinate | mitochondrion | 4.1.3.30 | YALI0C16885g or YALI0F31999g | -
O-acetylhomoserine (thiol)-lyase | methanethiol + O-acetyl-L-homoserine -> acetate + H+ + L-methionine | cytoplasm | 2.5.1.47, 2.5.1.49 | YALI0D25168g | -
O-acetylhomoserine (thiol)-lyase | hydrogen sulfide + O-acetyl-L-homoserine -> acetate + H+ + L-homocysteine | cytoplasm | 2.5.1.47, 2.5.1.49 | YALI0D25168g | -
tetrahydrofolate aminomethyltransferase | 5,10-methenyl-THF + H2O -> 5-formyltetrahydrofolic acid + H+ | mitochondrion | 1.4.4.2, 1.8.1.4, 2.1.2.10 | YALI0E00242g and YALI0F02849g and YALI0D20768g and YALI0A09856g | -
formaldehyde dehydrogenase | formaldehyde + glutathione + NAD -> H+ + NADH + S-formylglutathione | cytoplasm | 1.1.1.-, 1.1.1.1, 1.1.1.284 | YALI0F09603g | -
S-formylglutathione hydralase | H2O + S-formylglutathione <-> formate + glutathione + H+ | cytoplasm | 3.1.2.12 | YALI0C20405g | -
formate dehydrogenase | formate + NAD -> CO2 + NADH | cytoplasm | 1.2.1.2 | YALI0A12353g or YALI0B19976g or YALI0B22506g or YALI0C08074g or YALI0C14344g or YALI0E14256g or YALI0E15840g or YALI0F13937g or YALI0F15983g or YALI0F28765g | -

Subsystem: Carbon metabolism